Cardiolipin Biosynthesis CL(i-13:0/i-22:0/a-21:0/i-21:0) (SMP0060267, PW061217)

Organism: Homo sapiens
Category: Disease

Summary
Cardiolipin (CL) is an important component of the inner mitochondrial membrane where it constitutes about 20% of the total lipid composition. It is essential for the optimal function of numerous enzymes that are involved in mitochondrial energy metabolism. (Wikipedia) Cardiolipin biosynthesis occurs mainly in the mitochondria, but there also exists an alternative synthesis route for CDP-diacylglycerol that takes place in the endoplasmic reticulum. This second route may supplement this pathway. All membrane-localized enzymes are coloured dark green in the image. First, dihydroxyacetone phosphate (or glycerone phosphate) from glycolysis is used by the cytosolic enzyme glycerol-3-phosphate dehydrogenase [NAD(+)] to synthesize sn-glycerol 3-phosphate. Second, the mitochondrial outer membrane enzyme glycerol-3-phosphate acyltransferase esterifies an acyl-group to the sn-1 position of sn-glycerol 3-phosphate to form 1-acyl-sn-glycerol 3-phosphate (lysophosphatidic acid or LPA). Third, the enzyme 1-acyl-sn-glycerol-3-phosphate acyltransferase converts LPA into phosphatidic acid (PA or 1,2-diacyl-sn-glycerol 3-phosphate) by esterifying an acyl-group to the sn-2 position of the glycerol backbone. PA is then transferred to the inner mitochondrial membrane to continue cardiolipin synthesis. Fourth, magnesium-dependent phosphatidate cytidylyltransferase catalyzes the conversion of PA into CDP-diacylglycerol. Fifth, CDP-diacylglycerol--glycerol-3-phosphate 3-phosphatidyltransferase synthesizes phosphatidylglycerophosphate (PGP). Sixth, phosphatidylglycerophosphatase and protein-tyrosine phosphatase dephosphorylates PGP to form phosphatidylglycerol (PG). Last, cardiolipin synthase catalyzes the synthesis of cardiolipin by transferring a phosphatidyl group from a second CDP-diacylglycerol to PG. It requires a divalent metal cation cofactor. Newly synthesized cardiolipins undergo remodeling, a process carried out by the enzyme tafazzin. A mutated tafazzin gene disrupts this post-synthetic remodeling and causes Barth syndrome (BTHS), an X-linked human disease (PMID: 16973164). BTHS patients seem to lack acyl specificity and consequently, many potential cardiolipin species can exist (PMID: 16226238).

Reactions
1. NADH + Dihydroxyacetone phosphate + Hydrogen Ion => NAD + Glycerol 3-phosphate; catalyst: Glycerol-3-phosphate dehydrogenase [NAD(+)], cytoplasmic (GPD1)
2. Isotridecanoyl-CoA + Glycerol 3-phosphate => Coenzyme A + LPA(i-13:0/0:0); catalyst: Glycerol-3-phosphate acyltransferase 1, mitochondrial (GPAM)
3. LPA(i-13:0/0:0) + Isodocosanoyl-CoA => Coenzyme A + PA(i-13:0/i-22:0); catalyst: 1-acyl-sn-glycerol-3-phosphate acyltransferase epsilon (AGPAT5)
4. Cytidine triphosphate + PA(i-13:0/i-22:0) => CDP-DG(i-13:0/i-22:0) + Pyrophosphate; catalyst: Phosphatidate cytidylyltransferase 2 (CDS2); EC 2.7.7.41
5. CDP-DG(i-13:0/i-22:0) + Glycerol 3-phosphate => Cytidine monophosphate + PGP(i-13:0/i-22:0); catalyst: CDP-diacylglycerol--glycerol-3-phosphate 3-phosphatidyltransferase, mitochondrial (PGS1); EC 2.7.8.5
6. Water + PGP(i-13:0/i-22:0) => PG(i-13:0/i-22:0) + Phosphate; catalyst: Phosphatidylglycerophosphatase and protein-tyrosine phosphatase 1 (PTPMT1)
7. CDP-DG(a-21:0/i-21:0) + PG(i-13:0/i-22:0) => Cytidine monophosphate + CL(i-13:0/i-22:0/a-21:0/i-21:0); catalyst: Cardiolipin synthase (CRLS1)

Linked pathways
Glycolysis via Dihydroxyacetone phosphate

Proteins
Phosphatidate cytidylyltransferase 2 (CDS2, O95674); Cardiolipin synthase (CRLS1, Q9UJA2); CDP-diacylglycerol--glycerol-3-phosphate 3-phosphatidyltransferase, mitochondrial (PGS1, Q32NB8); Glycerol-3-phosphate acyltransferase 1, mitochondrial (GPAM, Q9HCL2); Glycerol-3-phosphate dehydrogenase [NAD(+)], cytoplasmic (GPD1, P21695); Phosphatidylglycerophosphatase and protein-tyrosine phosphatase 1 (PTPMT1, Q8WUK0); 1-acyl-sn-glycerol-3-phosphate acyltransferase epsilon (AGPAT5, Q9NUQ2)

Metabolites
CDP-DG(a-21:0/i-21:0); CDP-DG(i-13:0/i-22:0); CL(i-13:0/i-22:0/a-21:0/i-21:0); Coenzyme A; Cytidine monophosphate; Cytidine triphosphate; Dihydroxyacetone phosphate; Glycerol 3-phosphate; Hydrogen Ion; Isodocosanoyl-CoA; Isotridecanoyl-CoA; LPA(i-13:0/0:0); NAD; NADH; PA(i-13:0/i-22:0); PG(i-13:0/i-22:0); PGP(i-13:0/i-22:0); Phosphate; Pyrophosphate; Water

References
PMID 16678169, PMID 21173190, PMID 22409430, PMID 18238778, PMID 16460752, PMID 24549054, PMID 7772607, PMID 14702039, PMID 17974005